Arginine and proline metabolism - Melissococcus plutonius DAT561
KEGG pathway mpx00330
Organism: Melissococcus plutonius DAT561 (Prokaryotes > Bacteria > Bacilli > Melissococcus)
Genes are placed on KEGG's reference pathway by orthology. The organism may not use every step.
Class: Metabolism > Amino acid metabolism

Reactions:
* (S)-1-Pyrroline-5-carboxylate <=> L-Proline. L-Proline + NADP+ <=> (S)-1-Pyrroline-5-carboxylate + NADPH + H+ (R01251, EC 1.5.1.2). Catalysed by pyrroline-5-carboxylate reductase: MPD5_0369.
* (S)-1-Pyrroline-5-carboxylate <=> L-Proline. L-Proline + NAD+ <=> (S)-1-Pyrroline-5-carboxylate + NADH + H+ (R01248, EC 1.5.1.2). Catalysed by pyrroline-5-carboxylate reductase: MPD5_0369.
* L-1-Pyrroline-3-hydroxy-5-carboxylate => Hydroxyproline. Hydroxyproline + NAD+ <=> L-1-Pyrroline-3-hydroxy-5-carboxylate + NADH + H+ (R03291, EC 1.5.1.2). Catalysed by pyrroline-5-carboxylate reductase: MPD5_0369.
* L-1-Pyrroline-3-hydroxy-5-carboxylate => Hydroxyproline. Hydroxyproline + NADP+ <=> L-1-Pyrroline-3-hydroxy-5-carboxylate + NADPH + H+ (R03293, EC 1.5.1.2). Catalysed by pyrroline-5-carboxylate reductase: MPD5_0369.
* L-Proline <=> D-Proline (R01255, EC 5.1.1.4). Catalysed by proline racemase: MPD5_0222.
* D-Proline => 5-Aminopentanoate. 5-Aminopentanoate <=> D-Proline (R02825, EC 1.21.4.1). Catalysed by D-proline reductase (dithiol) PrdA: MPD5_1506; D-proline reductase (dithiol) PrdB: MPD5_1504.
